Glycerophospholipid metabolism in Delftia acidovorans SPH 1 (part 1 of 2)
Subsystem of EMBL GEMs Delftia acidovorans SPH 1, a genome-scale metabolic model of Delftia acidovorans SPH 1. It holds 169 reactions and 20 genes.
The model file names no subsystems; reactions are grouped by the subsystem or pathway that their identifiers have in BiGG, VMH, KEGG or MetaCyc, so a group may be only a fragment of its pathway.

- Dodecanoyl-ACP (n-C12:0ACP) + H+ + Phosphate => Acyl carrier protein + Dodecanoly-phosphate (n-C12:0) in the cytosol. Acyl-(acyl carrier protein):phosphate acyltransferase (C12:0), encoded by WP_003058049.1 and WP_012207071.1.
- Dodecanoly-phosphate (n-C12:0) + Glycerol 3-phosphate => 1-dodecanoyl-sn-glycerol 3-phosphate + H+ + Phosphate in the cytosol. Acyl-phosphate:glycerol-3-phosphate acyltransferase (C12:0), encoded by WP_012206588.1.
- 1-dodecanoyl-sn-glycerol 3-phosphate + Dodecanoyl-ACP (n-C12:0ACP) => Acyl carrier protein + 1,2-didodecanoyl-sn-glycerol 3-phosphate in the cytosol. 1-tetradecanoyl-sn-glycerol 3-phosphate O-acyltransferase (n-C12:0) (EC 2.3.1.51), encoded by WP_012203512.1.
- CTP + H+ + 1,2-didodecanoyl-sn-glycerol 3-phosphate => CDP-1,2-didodecanoylglycerol + Diphosphate in the cytosol. CDP-diacylglycerol synthetase (n-C12:0) (EC 2.7.7.41), encoded by WP_012206742.1.
- CDP-1,2-didodecanoylglycerol + Glycerol 3-phosphate => CMP + H+ + Phosphatidylglycerophosphate (didodecanoyl, n-C12:0) in the cytosol. Phosphatidylglycerol synthase (n-C12:0) (EC 2.7.8.5), encoded by WP_043783389.1.
- H2O + Phosphatidylglycerophosphate (didodecanoyl, n-C12:0) => Phosphatidylglycerol (didodecanoyl, n-C12:0) + Phosphate in the cytosol. Phosphatidylglycerol phosphate phosphatase (n-C14:0) (EC 3.1.3.27), encoded by WP_034348075.1.
- CDP-1,2-didodecanoylglycerol + L-Serine => CMP + H+ + Phosphatidylserine (didodecanoyl, n-C12:0) in the cytosol. Phosphatidylserine syntase (n-C12:0) (EC 2.7.8.8), encoded by WP_012206663.1.
- H+ + Phosphatidylserine (didodecanoyl, n-C12:0) => CO2 + Phosphatidylethanolamine (didodecanoyl, n-C12:0) in the cytosol. Phosphatidylserine decarboxylase (n-C12:0) (EC 4.1.1.65), encoded by WP_012206459.1.
- H2O + 1,2-didodecanoyl-sn-glycerol 3-phosphate => 1,2-Diacyl-sn-glycerol (didodecanoyl, n-C12:0) + Phosphate in the cytosol. Phosphatidate phosphatase (n-C12:0), no gene assigned.
- 1,2-Diacyl-sn-glycerol (didodecanoyl, n-C12:0) + ATP => ADP + H+ + 1,2-didodecanoyl-sn-glycerol 3-phosphate in the cytosol. Diacylglycerol kinase (n-C12:0), encoded by WP_012206671.1.
- H+ + Myristoyl-ACP (n-C14:0ACP) + Phosphate => Acyl carrier protein + Tetradecanoyl-phosphate (n-C14:0) in the cytosol. Acyl-(acyl carrier protein):phosphate acyltransferase (C14:0), encoded by WP_003058049.1 and WP_012207071.1.
- Glycerol 3-phosphate + Tetradecanoyl-phosphate (n-C14:0) => 1-tetradecanoyl-sn-glycerol 3-phosphate + H+ + Phosphate in the cytosol. Acyl-phosphate:glycerol-3-phosphate acyltransferase (C14:0), encoded by WP_012206588.1.
- 1-tetradecanoyl-sn-glycerol 3-phosphate + Myristoyl-ACP (n-C14:0ACP) => Acyl carrier protein + 1,2-ditetradecanoyl-sn-glycerol 3-phosphate in the cytosol. 1-tetradecanoyl-sn-glycerol 3-phosphate O-acyltransferase (n-C14:0) (EC 2.3.1.51), no gene assigned.
- CTP + H+ + 1,2-ditetradecanoyl-sn-glycerol 3-phosphate => CDP-1,2-ditetradecanoylglycerol + Diphosphate in the cytosol. CDP-diacylglycerol synthetase (n-C14:0) (EC 2.7.7.41), no gene assigned.
- CDP-1,2-ditetradecanoylglycerol + Glycerol 3-phosphate => CMP + H+ + Phosphatidylglycerophosphate (ditetradecanoyl, n-C14:0) in the cytosol. Phosphatidylglycerol synthase (n-C14:0), encoded by WP_043783389.1.
- H2O + Phosphatidylglycerophosphate (ditetradecanoyl, n-C14:0) => Phosphatidylglycerol (ditetradecanoyl, n-C14:0) + Phosphate in the cytosol. Phosphatidylglycerol phosphate phosphatase (n-C14:0), encoded by WP_034348075.1.
- CDP-1,2-ditetradecanoylglycerol + L-Serine => CMP + H+ + Phosphatidylserine (ditetradecanoyl, n-C14:0) in the cytosol. Phosphatidylserine syntase (n-C14:0), encoded by WP_012206663.1.
- H+ + Phosphatidylserine (ditetradecanoyl, n-C14:0) => CO2 + Phosphatidylethanolamine (ditetradecanoyl, n-C14:0) in the cytosol. Phosphatidylserine decarboxylase (n-C14:0), encoded by WP_012206459.1.
- H2O + 1,2-ditetradecanoyl-sn-glycerol 3-phosphate => 1,2-Diacyl-sn-glycerol (ditetradecanoyl, n-C14:0) + Phosphate in the cytosol. Phosphatidate phosphatase (n-C14:0), no gene assigned.
- 1,2-Diacyl-sn-glycerol (ditetradecanoyl, n-C14:0) + ATP => ADP + H+ + 1,2-ditetradecanoyl-sn-glycerol 3-phosphate in the cytosol. Diacylglycerol kinase (n-C14:0), encoded by WP_012206671.1.
- H+ + Phosphate + Cis-tetradec-7-enoyl-[acyl-carrier protein] (n-C14:1) => Acyl carrier protein + Tetradecanoyl-phosphate (n-C14:1) in the cytosol. Acyl-(acyl carrier protein):phosphate acyltransferase (C14:1), encoded by WP_003058049.1 and WP_012207071.1.
- Glycerol 3-phosphate + Tetradecanoyl-phosphate (n-C14:1) => 1-tetradec-7-enoyl-sn-glycerol 3-phosphate + H+ + Phosphate in the cytosol. Acyl-phosphate:glycerol-3-phosphate acyltransferase (C14:1), encoded by WP_012206588.1.
- 1-tetradec-7-enoyl-sn-glycerol 3-phosphate + Cis-tetradec-7-enoyl-[acyl-carrier protein] (n-C14:1) => Acyl carrier protein + 1,2-ditetradec-7-enoyl-sn-glycerol 3-phosphate in the cytosol. 1-tetradec-7-enoyl-sn-glycerol 3-phosphate O-acyltransferase (n-C14:1) (EC 2.3.1.51), no gene assigned.
- CTP + H+ + 1,2-ditetradec-7-enoyl-sn-glycerol 3-phosphate => CDP-1,2-ditetradec-7-enoylglycerol + Diphosphate in the cytosol. CDP-diacylglycerol synthetase (n-C14:1) (EC 2.7.7.41), no gene assigned.
- CDP-1,2-ditetradec-7-enoylglycerol + Glycerol 3-phosphate => CMP + H+ + Phosphatidylglycerophosphate (ditetradec-7-enoyl, n-C14:1) in the cytosol. Phosphatidylglycerol synthase (n-C14:1), encoded by WP_043783389.1.
- H2O + Phosphatidylglycerophosphate (ditetradec-7-enoyl, n-C14:1) => Phosphatidylglycerol (ditetradec-7-enoyl, n-C14:1) + Phosphate in the cytosol. Phosphatidylglycerol phosphate phosphatase (n-C14:1), encoded by WP_034348075.1.
- CDP-1,2-ditetradec-7-enoylglycerol + L-Serine => CMP + H+ + Phosphatidylserine (ditetradec-7-enoyl, n-C14:1) in the cytosol. Phosphatidylserine syntase (n-C14:1), encoded by WP_012206663.1.
- H+ + Phosphatidylserine (ditetradec-7-enoyl, n-C14:1) => CO2 + Phosphatidylethanolamine (ditetradec-7-enoyl, n-C14:1) in the cytosol. Phosphatidylserine decarboxylase (n-C14:1), encoded by WP_012206459.1.
- H2O + 1,2-ditetradec-7-enoyl-sn-glycerol 3-phosphate => 1,2-Diacyl-sn-glycerol (ditetradec-7-enoyl, n-C14:1) + Phosphate in the cytosol. Phosphatidate phosphatase (n-C14:1), no gene assigned.
- 1,2-Diacyl-sn-glycerol (ditetradec-7-enoyl, n-C14:1) + ATP => ADP + H+ + 1,2-ditetradec-7-enoyl-sn-glycerol 3-phosphate in the cytosol. Diacylglycerol kinase (n-C14:1), encoded by WP_012206671.1.
- H+ + Palmitoyl-ACP (n-C16:0ACP) + Phosphate => Acyl carrier protein + Hexadecanoyl-phosphate (n-C16:0) in the cytosol. Acyl-(acyl carrier protein):phosphate acyltransferase (C16:0), encoded by WP_003058049.1 and WP_012207071.1.
- Glycerol 3-phosphate + Hexadecanoyl-phosphate (n-C16:0) => 1-hexadecanoyl-sn-glycerol 3-phosphate + H+ + Phosphate in the cytosol. Acyl-phosphate:glycerol-3-phosphate acyltransferase (C16:0), encoded by WP_012206588.1.
- 1-hexadecanoyl-sn-glycerol 3-phosphate + Palmitoyl-ACP (n-C16:0ACP) => Acyl carrier protein + 1,2-dihexadecanoyl-sn-glycerol 3-phosphate in the cytosol. 1-hexadecanoyl-sn-glycerol 3-phosphate O-acyltransferase (n-C16:0) (EC 2.3.1.51), encoded by WP_012203221.1 or WP_012203512.1.
- CTP + H+ + 1,2-dihexadecanoyl-sn-glycerol 3-phosphate => CDP-1,2-dihexadecanoylglycerol + Diphosphate in the cytosol. CDP-diacylglycerol synthetase (n-C16:0) (EC 2.7.7.41), encoded by WP_012206742.1.
- CDP-1,2-dihexadecanoylglycerol + Glycerol 3-phosphate => CMP + H+ + Phosphatidylglycerophosphate (dihexadecanoyl, n-C16:0) in the cytosol. Phosphatidylglycerol synthase (n-C16:0) (EC 2.7.8.5), encoded by WP_043783389.1.
- H2O + Phosphatidylglycerophosphate (dihexadecanoyl, n-C16:0) => Phosphatidylglycerol (dihexadecanoyl, n-C16:0) + Phosphate in the cytosol. Phosphatidylglycerol phosphate phosphatase (n-C16:0) (EC 3.1.3.27), encoded by WP_034348075.1.
- CDP-1,2-dihexadecanoylglycerol + L-Serine => CMP + H+ + Phosphatidylserine (dihexadecanoyl, n-C16:0) in the cytosol. Phosphatidylserine syntase (n-C16:0) (EC 2.7.8.8), encoded by WP_012206663.1.
- H+ + Phosphatidylserine (dihexadecanoyl, n-C16:0) => CO2 + Phosphatidylethanolamine (dihexadecanoyl, n-C16:0) in the cytosol. Phosphatidylserine decarboxylase (n-C16:0) (EC 4.1.1.65), encoded by WP_012206459.1.
- H2O + 1,2-dihexadecanoyl-sn-glycerol 3-phosphate => 1,2-Diacyl-sn-glycerol (dihexadecanoyl, n-C16:0) + Phosphate in the cytosol. Phosphatidate phosphatase (n-C16:0) (EC 3.1.3.4), no gene assigned.
- 1,2-Diacyl-sn-glycerol (dihexadecanoyl, n-C16:0) + ATP => ADP + H+ + 1,2-dihexadecanoyl-sn-glycerol 3-phosphate in the cytosol. Diacylglycerol kinase (n-C16:0) (EC 2.7.1.107), encoded by WP_012206671.1.
- H+ + Cis-hexadec-9-enoyl-[acyl-carrier protein] (n-C16:1) + Phosphate => Acyl carrier protein + Hexadecanoyl-phosphate (n-C16:1) in the cytosol. Acyl-(acyl carrier protein):phosphate acyltransferase (C16:1), encoded by WP_003058049.1 and WP_012207071.1.
- Glycerol 3-phosphate + Hexadecanoyl-phosphate (n-C16:1) => 1-hexadec-9-enoyl-sn-glycerol 3-phosphate + H+ + Phosphate in the cytosol. Acyl-phosphate:glycerol-3-phosphate acyltransferase (C16:1), encoded by WP_012206588.1.
- 1-hexadec-9-enoyl-sn-glycerol 3-phosphate + Cis-hexadec-9-enoyl-[acyl-carrier protein] (n-C16:1) => Acyl carrier protein + 1,2-dihexadec-9-enoyl-sn-glycerol 3-phosphate in the cytosol. 1-hexadec-7-enoyl-sn-glycerol 3-phosphate O-acyltransferase (n-C16:1) (EC 2.3.1.51), encoded by WP_012203512.1.
- CTP + H+ + 1,2-dihexadec-9-enoyl-sn-glycerol 3-phosphate => CDP-1,2-dihexadec-9-enoylglycerol + Diphosphate in the cytosol. CDP-diacylglycerol synthetase (n-C16:1) (EC 2.7.7.41), encoded by WP_012206742.1.
- CDP-1,2-dihexadec-9-enoylglycerol + Glycerol 3-phosphate => CMP + H+ + Phosphatidylglycerophosphate (dihexadec-9-enoyl, n-C16:1) in the cytosol. Phosphatidylglycerol synthase (n-C16:1) (EC 2.7.8.5), encoded by WP_043783389.1.
- H2O + Phosphatidylglycerophosphate (dihexadec-9-enoyl, n-C16:1) => Phosphatidylglycerol (dihexadec-9-enoyl, n-C16:1) + Phosphate in the cytosol. Phosphatidylglycerol phosphate phosphatase (n-C16:1) (EC 3.1.3.27), encoded by WP_034348075.1.
- CDP-1,2-dihexadec-9-enoylglycerol + L-Serine => CMP + H+ + Phosphatidylserine (dihexadec-9-enoyl, n-C16:1) in the cytosol. Phosphatidylserine syntase (n-C16:1) (EC 2.7.8.8), encoded by WP_012206663.1.
- H+ + Phosphatidylserine (dihexadec-9-enoyl, n-C16:1) => CO2 + Phosphatidylethanolamine (dihexadec-9enoyl, n-C16:1) in the cytosol. Phosphatidylserine decarboxylase (n-C16:1) (EC 4.1.1.65), encoded by WP_012206459.1.
- H+ + Octadecanoyl-ACP (n-C18:0ACP) + Phosphate => Acyl carrier protein + Octadecanoyl-phosphate (n-C18:0) in the cytosol. Acyl-(acyl carrier protein):phosphate acyltransferase (C18:0), encoded by WP_003058049.1 and WP_012207071.1.
- Glycerol 3-phosphate + Octadecanoyl-phosphate (n-C18:0) => 1-octadecanoyl-sn-glycerol 3-phosphate + H+ + Phosphate in the cytosol. Acyl-phosphate:glycerol-3-phosphate acyltransferase (C18:0), encoded by WP_012206588.1.
- 1-octadecanoyl-sn-glycerol 3-phosphate + Octadecanoyl-ACP (n-C18:0ACP) => Acyl carrier protein + 1,2-dioctadecanoyl-sn-glycerol 3-phosphate in the cytosol. 1-octadecanoyl-sn-glycerol 3-phosphate O-acyltransferase (n-C18:0) (EC 2.3.1.51), encoded by WP_012203512.1.
- CTP + H+ + 1,2-dioctadecanoyl-sn-glycerol 3-phosphate => CDP-1,2-dioctadecanoylglycerol + Diphosphate in the cytosol. CDP-diacylglycerol synthetase (n-C18:0) (EC 2.7.7.41), encoded by WP_012206742.1.
- CDP-1,2-dioctadecanoylglycerol + Glycerol 3-phosphate => CMP + H+ + Phosphatidylglycerophosphate (dioctadecanoyl, n-C18:0) in the cytosol. Phosphatidylglycerol synthase (n-C18:0) (EC 2.7.8.5), encoded by WP_043783389.1.
- H2O + Phosphatidylglycerophosphate (dioctadecanoyl, n-C18:0) => Phosphatidylglycerol (dioctadecanoyl, n-C18:0) + Phosphate in the cytosol. Phosphatidylglycerol phosphate phosphatase (n-C18:0) (EC 3.1.3.27), encoded by WP_034348075.1.
- CDP-1,2-dioctadecanoylglycerol + L-Serine => CMP + H+ + Phosphatidylserine (dioctadecanoyl, n-C18:0) in the cytosol. Phosphatidylserine syntase (n-C18:0) (EC 2.7.8.8), encoded by WP_012206663.1.
- H+ + Phosphatidylserine (dioctadecanoyl, n-C18:0) => CO2 + Phosphatidylethanolamine (dioctadecanoyl, n-C18:0) in the cytosol. Phosphatidylserine decarboxylase (n-C18:0) (EC 4.1.1.65), encoded by WP_012206459.1.
- H2O + 1,2-dioctadecanoyl-sn-glycerol 3-phosphate => 1,2-Diacyl-sn-glycerol (dioctadecanoyl, n-C18:0) + Phosphate in the cytosol. Phosphatidate phosphatase (n-C18:0), no gene assigned.
- 1,2-Diacyl-sn-glycerol (dioctadecanoyl, n-C18:0) + ATP => ADP + H+ + 1,2-dioctadecanoyl-sn-glycerol 3-phosphate in the cytosol. Diacylglycerol kinase (n-C18:0), encoded by WP_012206671.1.
- H+ + Cis-octadec-11-enoyl-[acyl-carrier protein] (n-C18:1) + Phosphate => Acyl carrier protein + Octadecanoyl-phosphate (n-C18:1) in the cytosol. Acyl-(acyl carrier protein):phosphate acyltransferase (C18:1), encoded by WP_003058049.1 and WP_012207071.1.
- Glycerol 3-phosphate + Octadecanoyl-phosphate (n-C18:1) => 1-octadec-11-enoyl-sn-glycerol 3-phosphate + H+ + Phosphate in the cytosol. Acyl-phosphate:glycerol-3-phosphate acyltransferase (C18:1), encoded by WP_012206588.1.
- 1-octadec-11-enoyl-sn-glycerol 3-phosphate + Cis-octadec-11-enoyl-[acyl-carrier protein] (n-C18:1) => Acyl carrier protein + 1,2-dioctadec-11-enoyl-sn-glycerol 3-phosphate in the cytosol. 1-octadec-7-enoyl-sn-glycerol 3-phosphate O-acyltransferase (n-C18:1) (EC 2.3.1.51), encoded by WP_012203512.1.
- CTP + H+ + 1,2-dioctadec-11-enoyl-sn-glycerol 3-phosphate => CDP-1,2-dioctadec-11-enoylglycerol + Diphosphate in the cytosol. CDP-diacylglycerol synthetase (n-C18:1) (EC 2.7.7.41), encoded by WP_012206742.1.
- CDP-1,2-dioctadec-11-enoylglycerol + Glycerol 3-phosphate => CMP + H+ + Phosphatidylglycerophosphate (dioctadec-11-enoyl, n-C18:1) in the cytosol. Phosphatidylglycerol synthase (n-C18:1) (EC 2.7.8.5), encoded by WP_043783389.1.
- H2O + Phosphatidylglycerophosphate (dioctadec-11-enoyl, n-C18:1) => Phosphatidylglycerol (dioctadec-11-enoyl, n-C18:1) + Phosphate in the cytosol. Phosphatidylglycerol phosphate phosphatase (n-C18:1) (EC 3.1.3.27), encoded by WP_034348075.1.
- CDP-1,2-dioctadec-11-enoylglycerol + L-Serine => CMP + H+ + Phosphatidylserine (dioctadec-11-enoyl, n-C18:1) in the cytosol. Phosphatidylserine syntase (n-C18:1) (EC 2.7.8.8), encoded by WP_012206663.1.
- H+ + Phosphatidylserine (dioctadec-11-enoyl, n-C18:1) => CO2 + Phosphatidylethanolamine (dioctadec-11-enoyl, n-C18:1) in the cytosol. Phosphatidylserine decarboxylase (n-C18:1) (EC 4.1.1.65), encoded by WP_012206459.1.
- 1,2-Diacyl-sn-glycerol (dioctadec-11-enoyl, n-C18:1) + ATP => ADP + H+ + 1,2-dioctadec-11-enoyl-sn-glycerol 3-phosphate in the cytosol. Diacylglycerol kinase (n-C18:1), encoded by WP_012206671.1.
- Sn-Glycero-3-phosphocholine + H2O => Choline + Glycerol 3-phosphate + H+ in the cytosol. Glycerophosphodiester phosphodiesterase (Glycerophosphocholine) (EC 3.1.4.46), encoded by WP_012207267.1.
- Glycerol 3-phosphate + NAD+ <=> Dihydroxyacetone phosphate + H+ + NADH in the cytosol. Glycerol-3-phosphate dehydrogenase (NAD) (EC 1.1.1.94), encoded by WP_012203051.1 or WP_012203744.1 or WP_012205817.1.
- Dihydroxyacetone phosphate + H+ + NADPH => Glycerol 3-phosphate + NADP+ in the cytosol. Glycerol-3-phosphate dehydrogenase (NADP) (EC 1.1.1.94), encoded by WP_012203744.1.
- Sn-Glycero-3-phosphocholine + H2O => Choline + Glycerol 3-phosphate + H+ in the periplasm. Glycerophosphodiester phosphodiesterase (Glycerophosphocholine) (EC 3.1.4.46), no gene assigned.
- Glycerophosphoserine + H2O => Glycerol 3-phosphate + H+ + L-Serine in the cytosol. Glycerophosphodiester phosphodiesterase (Glycerophosphoserine) (EC 3.1.4.46), encoded by WP_012207267.1.
- Glycerophosphoserine + H2O => Glycerol 3-phosphate + H+ + L-Serine in the periplasm. Glycerophosphodiester phosphodiesterase (Glycerophosphoserine) (EC 3.1.4.46), no gene assigned.
- Glycerophosphoglycerol + H2O => Glycerol + Glycerol 3-phosphate + H+ in the cytosol. Glycerophosphodiester phosphodiesterase (Glycerophosphoglycerol) (EC 3.1.4.46), encoded by WP_012207267.1.
- Sn-Glycero-3-phospho-1-inositol + H2O => Glycerol 3-phosphate + H+ + Myo-Inositol in the cytosol. Glycerophosphodiester phosphodiesterase (Glycerophosphoinositol) (EC 3.1.4.44), encoded by WP_012207267.1.
- 2-dodecanoyl-sn-glycerol 3-phosphate + H2O => Dodecanoate (n-C12:0) + Glycerol 3-phosphate + 2 H+ in the cytosol. Lysophospholipase L2 (2-acylglycerophosphotidate, n-C12:0) (EC 3.1.1.5), no gene assigned.
- 2-Acyl-sn-glycero-3-phosphoethanolamine (n-C12:0) + ATP + Dodecanoate (n-C12:0) => AMP + Phosphatidylethanolamine (didodecanoyl, n-C12:0) + Diphosphate in the cytosol. 2-acyl-glycerophospho-ethanolamine acyltransferase (n-C12:0), encoded by WP_012202469.1.
- 2-Acyl-sn-glycero-3-phosphoglycerol (n-C12:0) + ATP + Dodecanoate (n-C12:0) => AMP + Phosphatidylglycerol (didodecanoyl, n-C12:0) + Diphosphate in the cytosol. 2-acyl-glycerophospho-glycerol acyltransferase (n-C12:0), encoded by WP_012202469.1.
- 2-tetradecanoyl-sn-glycerol 3-phosphate + H2O => Glycerol 3-phosphate + 2 H+ + Tetradecanoate (n-C14:0) in the cytosol. Lysophospholipase L2 (2-acylglycerophosphotidate, n-C14:0) (EC 3.1.1.5), no gene assigned.
- 2-Acyl-sn-glycero-3-phosphoethanolamine (n-C14:0) + ATP + Tetradecanoate (n-C14:0) => AMP + Phosphatidylethanolamine (ditetradecanoyl, n-C14:0) + Diphosphate in the cytosol. 2-acyl-glycerophospho-ethanolamine acyltransferase (n-C14:0), encoded by WP_012202469.1.
- 2-Acyl-sn-glycero-3-phosphoglycerol (n-C14:0) + ATP + Tetradecanoate (n-C14:0) => AMP + Phosphatidylglycerol (ditetradecanoyl, n-C14:0) + Diphosphate in the cytosol. 2-acyl-glycerophospho-glycerol acyltransferase (n-C14:0), encoded by WP_012202469.1.
- 2-tetradec-7-enoyl-sn-glycerol 3-phosphate + H2O => Glycerol 3-phosphate + 2 H+ + Tetradecenoate (n-C14:1) in the cytosol. Lysophospholipase L2 (2-acylglycerophosphotidate, n-C14:1) (EC 3.1.1.5), no gene assigned.
- 2-Acyl-sn-glycero-3-phosphoethanolamine (n-C14:1) + ATP + Tetradecenoate (n-C14:1) => AMP + Phosphatidylethanolamine (ditetradec-7-enoyl, n-C14:1) + Diphosphate in the cytosol. 2-acyl-glycerophospho-ethanolamine acyltransferase (n-C14:1), encoded by WP_012202469.1.
- 2-Acyl-sn-glycero-3-phosphoglycerol (n-C14:1) + ATP + Tetradecenoate (n-C14:1) => AMP + Phosphatidylglycerol (ditetradec-7-enoyl, n-C14:1) + Diphosphate in the cytosol. 2-acyl-glycerophospho-glycerol acyltransferase (n-C14:1), encoded by WP_012202469.1.
- 2-hexadecanoyl-sn-glycerol 3-phosphate + H2O => Glycerol 3-phosphate + 2 H+ + Hexadecanoate (n-C16:0) in the cytosol. Lysophospholipase L2 (2-acylglycerophosphotidate, n-C16:0) (EC 3.1.1.5), no gene assigned.
- 2-Acyl-sn-glycero-3-phosphoethanolamine (n-C16:0) + ATP + Hexadecanoate (n-C16:0) => AMP + Phosphatidylethanolamine (dihexadecanoyl, n-C16:0) + Diphosphate in the cytosol. 2-acyl-glycerophospho-ethanolamine acyltransferase (n-C16:0) (EC 2.3.1.40), encoded by WP_012202469.1.
- 2-Acyl-sn-glycero-3-phosphoglycerol (n-C16:0) + ATP + Hexadecanoate (n-C16:0) => AMP + Phosphatidylglycerol (dihexadecanoyl, n-C16:0) + Diphosphate in the cytosol. 2-acyl-glycerophospho-glycerol acyltransferase (n-C16:0), encoded by WP_012202469.1.
- 2-hexadec-9-enoyl-sn-glycerol 3-phosphate + H2O => Glycerol 3-phosphate + 2 H+ + Hexadecenoate (n-C16:1) in the cytosol. Lysophospholipase L2 (2-acylglycerophosphotidate, n-C16:1), no gene assigned.
- 2-Acyl-sn-glycero-3-phosphoethanolamine (n-C16:1) + ATP + Hexadecenoate (n-C16:1) => AMP + Phosphatidylethanolamine (dihexadec-9enoyl, n-C16:1) + Diphosphate in the cytosol. 2-acyl-glycerophospho-ethanolamine acyltransferase (n-C16:1), encoded by WP_012202469.1.